One subsystem of Model Exported from COBRA Toolbox (hongzhonglu/yeast_GEM_multi_omics_analysis), a genome-scale metabolic model of Saccharomyces cerevisiae S288C: 29 reactions and 5 genes.

reaction | equation | compartment | EC | gene rule | PMID
1D-myo-inositol 1-phosphate transport | 1D-myo-inositol 1-phosphate (s_0127) ⇌ 1D-myo-inositol 1-phosphate (s_0126) | cytoplasm | - | - | -
ADP transport | ADP (s_0394) ⇌ ADP (s_0395) | cytoplasm | - | - | -
ATP transport | ATP (s_0434) ⇌ ATP (s_0435) | cytoplasm | - | - | -
CO2 transport | carbon dioxide (s_0456) ⇌ carbon dioxide (s_0457) | cytoplasm | - | - | -
coenzyme A transport | coenzyme A (s_0529) ⇌ coenzyme A (s_0530) | cytoplasm | - | - | -
dolichol phosphate transport | dolichyl phosphate (s_0645) ⇌ dolichyl phosphate (s_0646) | cytoplasm | - | - | -
ergosta-5,6,22,24,(28)-tetraen-3beta-ol transport | ergosta-5,7,22,24(28)-tetraen-3beta-ol (s_0662) ⇌ ergosta-5,7,22,24(28)-tetraen-3beta-ol (s_0663) | cytoplasm | - | - | -
ergosterol transport | ergosterol (s_0667) ⇌ ergosterol (s_0666) | cytoplasm | - | - | -
H+ diffusion | H+ (s_0794) ⇌ H+ (s_0795) | cytoplasm | - | - | -
hexacosanoyl-CoA transport | hexacosanoyl-CoA (s_0816) ⇌ hexacosanoyl-CoA (s_0817) | cytoplasm | - | - | -
mannan transport | mannan (s_1107) ⇌ mannan (s_1108) | cytoplasm | - | - | -
NADP(+) transport | NADP(+) (s_1207) ⇌ NADP(+) (s_1208) | cytoplasm | - | - | -
NADPH transport | NADPH (s_1212) ⇌ NADPH (s_1213) | cytoplasm | - | - | -
O2 transport | oxygen (s_1275) ⇌ oxygen (s_1276) | cytoplasm | - | - | -
palmitoyl-CoA transport | palmitoyl-CoA (s_1302) ⇌ palmitoyl-CoA (s_1303) | cytoplasm | - | - | -
squalene transport | squalene (s_1447) ⇌ squalene (s_1448) | cytoplasm | - | - | -
squalene-2,3-epoxide transport | (S)-2,3-epoxysqualene (s_0038) ⇌ (S)-2,3-epoxysqualene (s_0037) | cytoplasm | - | - | -
tetracosanoyl-CoA transport | tetracosanoyl-CoA (s_1479) ⇌ tetracosanoyl-CoA (s_1480) | cytoplasm | - | - | -
water diffusion | H2O (s_0803) ⇌ H2O (s_0804) | cytoplasm | - | AQY2 [YLL052C] or AQY1 [YPR192W] | -
long-chain base transport | long-chain base backbone (s_3726) → long-chain base backbone (s_3727) | cytoplasm | - | - | -
long-chain base phosphate transport | long-chain base phosphate backbone (s_3728) → long-chain base phosphate backbone (s_3729) | cytoplasm | - | - | -
Manganese-transporting ATPase 1 (EC 3.6.3.-) | ATP + H2O + Mn(2+) ⇌ ADP + H+ + phosphate + Mn(2+) | cytoplasm | - | SPF1 [YEL031W] | -
Zinc transporter YKE4 | Zn(2+) (s_3822) ⇌ Zn(2+) (s_3823) | cytoplasm | - | YKE4 [YIL023C] | -
Putative sulfate transporter YPR003C | sulphate (s_1467) ⇌ sulphate (s_4016) | cytoplasm | - | YPR003C | -
acetate transport | acetate (s_0362) ⇌ acetate (s_0363) | cytoplasm | - | - | -
O-phosphoethanolamine transport | H+ (s_0794) + O-phosphoethanolamine (s_1239) ⇌ H+ (s_0795) + O-phosphoethanolamine (s_1240) | cytoplasm | - | - | -
UMP transport | UMP (s_1545) ⇌ UMP (s_3781) | cytoplasm | - | - | -
glutathione transport | glutathione (s_0750) ⇌ glutathione (s_3831) | cytoplasm | - | - | -
UDP-D-glucose transport | UDP-D-glucose (s_1543) ⇌ UDP-D-glucose (s_4015) | cytoplasm | - | - | -

Subsystem: Transport [c, er]